Reactions with no subsystem in Streptococcus pneumoniae NorthCarolina6A 23
Subsystem of AGORA2 Streptococcus pneumoniae NorthCarolina6A 23, a genome-scale metabolic model of Streptococcus pneumoniae NorthCarolina6A 23, version 2.01. It holds 4 reactions and 6 genes.

- ADP [cytosol] + 4 proton [extracellular space] + hydrogenphosphate [cytosol] -> ATP [cytosol] + Water [cytosol] + 3 proton [cytosol]. ATP synthase (four protons for one ATP) (EC 3.6.3.14), encoded by SPAR146_RS10675 and unknown gene and (SPAR146_RS10685 or SPAR146_RS15650) and unknown genes and SPAR146_RS10680 and SPAR146_RS10665 and SPAR146_RS10670 and unknown gene. MetaNetX MNXR81785.
- proton + Menaquinol 8 + Trimethylamine N-oxide -> Water + Menaquinone 8 + trimethylamine in the cytosol. Trimethylamine N-oxide reductase (menaquinol 8) (EC 1.6.6.9), no gene assigned. MetaNetX MNXR26708.
- 0.0079397 10-Formyltetrahydrofolate + 0.0079397 2-Demethylmenaquinone 8 + 0.0079397 5-Methyltetrahydrofolate + 0.0079397 acyl carrier protein + 0.0018061 Peptidoglycan polymer (n subunits) + 0.0079397 Adenosylcobalamin + 0.0018061 Anteisoheptadecanoyllipoteichoic acid (n=24), linked, unsubstituted + 0.0018061 Anteisoheptadecanoyllipoteichoic acid (n=24), linked, N-acetyl-D-glucosamine + 0.0018061 Anteisoheptadecanoyllipoteichoic acid (n=24), linked, D-alanine substituted + 0.0018061 Anteisoheptadecanoyllipoteichoic acid (n=24), linked, glucose substituted + 0.26756 L-alanine + 0.0079397 S-Adenosyl-L-methionine + 0.1934 L-arginine + 0.14833 L-asparagine + 0.14833 L-aspartate + 41.2914 ATP + 0.0079397 calcium(2+) + 0.0079397 Chloride + 0.0085871 cardiolipin (tetraoctadecanoyl, n-C18:0) + 0.0085871 cardiolipin (14-methyl-hexadecanoyl, anteiso-C17) + 0.0085871 cardiolipin (15-methyl-hexadecanoyl, iso-C17) + 0.0079397 Coenzyme A + 0.0079397 Co2+ + 0.026124 CTP + 0.0079397 Cu2+ + 0.056954 L-cysteine + 0.016206 dATP + 0.01067 dCTP + 0.01067 dGTP + DNA replication + 0.016206 dTTP + 0.0079397 Flavin adenine dinucleotide oxidized + 0.0079397 Fe2+ + 0.0079397 Fe3+ + 0.261 L-glutamine + 0.261 L-glutamate + 0.40933 Glycine + 0.0018061 glycerol teichoic acid (n=45), linked, unsubstituted + 0.0018061 glycerol teichoic acid (n=45), linked, D-ala substituted + 0.0018061 glycerol teichoic acid (n=45), linked, glucose substituted + 0.0079397 Reduced glutathione + 0.042403 GTP + 41.257 proton + 0.081948 L-histidine + 0.0018061 Isoheptadecanoyllipoteichoic acid (n=24), linked, unsubstituted + 0.0018061 Isoheptadecanoyllipoteichoic acid (n=24), linked, N-acetyl-D-glucosamine + 0.0018061 Isoheptadecanoyllipoteichoic acid (n=24), linked, D-alanine substituted + 0.0018061 Isoheptadecanoyllipoteichoic acid (n=24), linked, glucose substituted + 0.27043 L-isoleucine + 0.0079397 potassium + 0.34746 L-leucine + 0.3237 L-lysine + 0.1135 L-methionine + 0.0079397 magnesium + 0.0079397 Mn2+ + 0.0079397 Menaquinone 8 + 0.0079397 Nicotinamide adenine dinucleotide + 0.0079397 Nicotinamide adenine dinucleotide phosphate + 0.0085871 phosphatidylethanolamine (dioctadecanoyl, n-C18:0) + 0.0085871 Phosphatidylethanolamine (14-methyl-hexadecanoyl, anteiso-C17) + 0.0085871 Phosphatidylethanolamine (15-methyl-hexadecanoyl, iso-C17) + 0.0085871 Phosphatidylglycerol (dioctadecanoyl, n-C18:0) + 0.0085871 Phosphatidylglycerol (14-methyl-hexadecanoyl, anteiso-C17) + 0.0085871 Phosphatidylglycerol (15-methyl-hexadecanoyl, iso-C17) + 0.17619 L-phenylalanine + 0.0079397 Protoheme + 0.16103 L-proline + Protein biosynthesis + 0.0079397 Putrescine + 0.0079397 Pyridoxal 5-phosphate + 0.0079397 Ubiquinone-8 + 0.0079397 Riboflavin + RNA transcription + 0.21675 L-serine + 0.0079397 Siroheme + 0.0079397 sulfate + 0.0079397 Spermidine + 0.0018061 Stearoyllipoteichoic acid (n=24), linked, unsubstituted + 0.0018061 Stearoyllipoteichoic acid (n=24), linked, N-acetyl-D-glucosamine + 0.0018061 Stearoyllipoteichoic acid (n=24), linked, D-alanine substituted + 0.0018061 Stearoyllipoteichoic acid (n=24), linked, glucose substituted + 0.0018061 minor teichoic acid (acetylgalactosamine glucose phosphate, n=30) + 0.0079397 5,6,7,8-Tetrahydrofolate + 0.0079397 Thiamine diphosphate + 0.18684 L-threonine + 0.054496 L-tryptophan + 0.11104 L-tyrosine + 0.0018061 Undecaprenyl diphosphate + 0.028225 UTP + 0.30772 L-valine + 0.0079397 Zinc -> 0.0072242 Peptidoglycan polymer (n-1 subunits) + 41.257 ADP + 0.0079397 apoprotein + Produced biomass + 0.0079397 Cobinamide + 0.0079397 5,6-Dimethylbenzimidazole + 45.354 Water + 41.2491 hydrogenphosphate + 0.1849 Diphosphate in the cytosol. bio1, no gene assigned.
- 2-Demethylmenaquinol 8 + proton + Trimethylamine N-oxide -> 2-Demethylmenaquinone 8 + Water + trimethylamine in the cytosol. Trimethylamine N-oxide reductase (demethylmenaquinol 8) (EC 1.6.6.9), no gene assigned. MetaNetX MNXR26771.

Genes: SPAR146_RS10675, SPAR146_RS10685, SPAR146_RS15650, SPAR146_RS10680, SPAR146_RS10665, SPAR146_RS10670